iFLAV (SBGlab/iFLAV): Citric Acid Cycle
Organism: Pseudomonas putida KT2440
9 reactions and 17 genes.
The model file names no subsystems; reactions are grouped by the subsystem or pathway that their identifiers have in BiGG, VMH, KEGG or MetaCyc, so a group may be only a fragment of its pathway.

1. fumarase, EC 4.2.1.2
   Fumarate + H2O ⇌ L_Malate  (cytosol)
   Genes: PP_0944 or PP_1755 or PP_0897

2. malate dehydrogenase, EC 1.1.1.299, 1.1.1.37
   L_Malate + NAD+ ⇌ H + Nicotinamide adenine dinucleotide reduced + Oxaloacetate  (cytosol)
   Genes: PP_0654

3. citrate synthase, EC 2.3.3.1, 2.3.3.16, 2.3.3.3
   Acetyl_CoA + H2O + Oxaloacetate → Citrate + Coenzyme_A + H  (cytosol)
   Genes: PP_4194

4. aconitase half reaction A Citrate hydro lyase, EC 4.2.1.3
   Citrate ⇌ cis_Aconitate + H2O  (cytosol)
   Genes: PP_2112 or PP_2339

5. aconitase half reaction B Isocitrate hydro lyase, EC 4.2.1.3
   cis_Aconitate + H2O ⇌ Isocitrate  (cytosol)
   Genes: PP_2339 or PP_2112

6. isocitrate dehydrogenase NADP, EC 1.1.1.42
   Isocitrate + NADP+ ⇌ 2_Oxoglutarate + CO2 + Nicotinamide adenine dinucleotide phosphate reduced  (cytosol)
   Genes: PP_4012 or PP_4011

7. 2 Oxoglutarate dehydrogenase, EC 1.2.1.52, 1.2.4.2, 1.8.1.4
   2_Oxoglutarate + Coenzyme_A + NAD+ → CO2 + Nicotinamide adenine dinucleotide reduced + Succinyl_CoA  (cytosol)
   Genes: PP_4189 and PP_4188 and PP_4187

8. succinyl CoA synthetase ADP forming, EC 6.2.1.5
   ATP + Coenzyme_A + Succinate ⇌ ADP + Phosphate + Succinyl_CoA  (cytosol)
   Genes: PP_4186 and PP_4185

9. Malate dehydrogenase ubiquinone 8 as acceptor
   L_Malate + Ubiquinone_8 → Oxaloacetate + Ubiquinol_8  (cytosol)
   Genes: PP_0751 or PP_1251 or PP_2925

Genes: PP_2112, PP_2339, PP_4189, PP_4188, PP_4187, PP_4194, PP_0944, PP_1755, PP_0897, PP_4012, PP_4011, PP_0654, PP_0751, PP_1251, PP_2925, PP_4186, PP_4185